Fatty Acid Oxidation (Hexanoate) (PW385320)

Organism: Escherichia coli O127:H6 str. E2348/69
Category: Metabolic
Propagated by homology from PW001019

Summary:
Fatty acid oxidation is also known as beta-oxidation. Fatty acids are an important energy source because they are anhydrous and can be reduced. Fatty acids are good sources of energy as they yield more energy than carbohydrates. The fatty acid oxidation pathway degrades fatty acids into acetyl-CoA under anaerobic and aerobic conditions. Enzymes of this pathway can process short and long chain fatty acids. The first step in the pathway is the conversion of acyl-CoA to enoyl-CoA. The pathway continues in a cycle, each turn removing two carbon atoms from the input acyl-CoA to produce acetyl-CoA. Each turn also produces NADH.